A KEGG organism pathway
Organism: Pedobacter sp. D749 (Prokaryotes > Bacteria > Bacteroidota > Pedobacter)
Genes are placed on KEGG's reference pathway by orthology. The organism may not use every step.
Only part of this genome's gene assignments is listed here.

Reaction sequence 1 (genes listed for only part of it):
1) Sulfate <=> Adenylyl sulfate. ATP + Sulfate <=> Diphosphate + Adenylyl sulfate (R00529, EC 2.7.7.4). Catalysed by sulfate adenylyltransferase subunit 2: cysD (KYH19_03765).
2) Adenylyl sulfate => 3'-Phosphoadenylyl sulfate. ATP + Adenylyl sulfate <=> ADP + 3'-Phosphoadenylyl sulfate (R00509, EC 2.7.1.25). Catalysed by adenylylsulfate kinase: cysC (KYH19_14060).
3) 3'-Phosphoadenylyl sulfate => Sulfite. Reaction R02021.
4) Sulfite <=> Hydrogen sulfide. Reaction R00858 or R00859.

Further reactions:
  O-Succinyl-L-homoserine + Hydrogen sulfide => Succinate + L-Homocysteine. O-Succinyl-L-homoserine + Hydrogen sulfide <=> L-Homocysteine + Succinate (R01288, EC 2.5.1.48, 2.5.1.-). Catalysed by cystathionine gamma-synthase: KYH19_11485; O-succinylhomoserine sulfhydrylase: KYH19_12505.
  L-Homoserine => O-Succinyl-L-homoserine. Succinyl-CoA + L-Homoserine <=> CoA + O-Succinyl-L-homoserine (R01777, EC 2.3.1.46). Catalysed by homoserine O-acetyltransferase/O-succinyltransferase: metX (KYH19_11500).

Name of this pathway: Sulfur metabolism - Pedobacter sp. D749
KEGG pathway pev00920
Class: Metabolism > Energy metabolism

Sulfur is an essential element for life and the metabolism of organic sulfur compounds plays an important role in the global sulfur cycle. Sulfur occurs in various oxidation states ranging from +6 in sulfate to -2 in sulfide (H2S). Sulfate reduction can occur in both an energy consuming assimilatory pathway and an energy producing dissimilatory pathway. The assimilatory pathway, which is found in a wide range of organisms, produces reduced sulfur compounds for the biosynthesis of S-containing amino acids and does not lead to direct excretion of sulfide. In the dissimilatory pathway, which is restricted to obligatory anaerobic bacterial and archaeal lineages, sulfate (or sulfur) is the terminal electron acceptor of the respiratory chain producing large quantities of inorganic sulfide. Both pathways start from the activation of sulfate by reaction with ATP to form adenylyl sulfate (APS). In the assimilatory pathway APS is converted to 3'-phosphoadenylyl sulfate (PAPS) and then reduced to sulfite, and sulfite is further reduced to sulfide by the assimilatory sulfite reductase. In the dissimilatory pathway APS is directly reduced to sulfite, and sulfite is further reduced to sulfide by the dissimilatory sulfite reductase. The capacity for oxidation of sulfur is quite widespread among bacteria and archaea, comprising phototrophs and chemolithoautotrophs. The SOX (sulfur-oxidation) system is a well-known sulfur oxidation pathway and is found in both photosynthetic and non-photosynthetic sulfur-oxidizing bacteria. Green sulfur bacteria and purple sulfur bacteria carry out anoxygenic photosynthesis with reduced sulfur compounds such as sulfide and elemental sulfur, as well as thiosulfate (in some species with the SOX system), as the electron donor for photoautotrophic growth. In some chemolithoautotrophic sulfur oxidizers (such as Thiobacillus denitrificans), it has been suggested that dissimilatory sulfur reduction enzymes operate in the reverse direction, forming a sulfur oxidation pathway from sulfite to APS and then to sulfate.

Modules complete in this genome:
  Assimilatory sulfate reduction, sulfate => H2S (M00176)
